Fatty acid degradation in Sinorhizobium meliloti GR4
Subsystem of Path2Models BMID000000142118, a genome-scale metabolic model of Sinorhizobium meliloti GR4. It holds 21 reactions and 15 genes.
The model assigns no subsystems; reactions are grouped by the KEGG pathway of their KEGG reaction, so a group may be only a fragment of its pathway. Arrows are two-way because the pipeline did not curate directions.

1. (S)-3-Hydroxybutanoyl-CoA:NAD+ oxidoreductase (MNXR2899_i), EC 1.1.1.157, 1.1.1.211, 1.1.1.35
   H(+) + NADH(2-) + acetoacetyl-CoA(4-) <-> (S)-3-hydroxybutanoyl-CoA(4-) + NAD(+)  (intracellular)
   Genes: C770_GR4Chr0529 or C770_GR4Chr2757

2. (S)-3-Hydroxybutanoyl-CoA hydro-lyase (MNXR1863_i), EC 4.2.1.-, 4.2.1.116, 4.2.1.17, 4.2.1.55
   H2O + crotonoyl-CoA(4-) <-> (S)-3-hydroxybutanoyl-CoA(4-)  (intracellular)
   Genes: C770_GR4Chr0375 or C770_GR4Chr0529 or C770_RS26610 [C770_GR4pD0172]

3. (S)-3-Hydroxybutanoyl-CoA 3-epimerase (MNXR6494_i), EC 5.1.2.3
   (R)-3-hydroxybutanoyl-CoA(4-) <-> (S)-3-hydroxybutanoyl-CoA(4-)  (intracellular)
   Genes: C770_GR4Chr0529

4. (S)-hydroxyhexanoyl-CoA:NAD+ oxidoreductase (MNXR2901_i), EC 1.1.1.211, 1.1.1.35
   H(+) + NADH(2-) + 3-oxohexanoyl-CoA <-> (S)-3-hydroxyhexanoyl-CoA + NAD(+)  (intracellular)
   Genes: C770_GR4Chr0529

5. (S)-Hydroxyhexanoyl-CoA hydro-lyase (MNXR1866_i), EC 4.2.1.-, 4.2.1.17, 4.2.1.74
   H2O + trans-hex-2-enoyl-CoA <-> (S)-3-hydroxyhexanoyl-CoA  (intracellular)
   Genes: C770_GR4Chr0375 or C770_GR4Chr0529 or C770_RS26610 [C770_GR4pD0172]

6. (S)-hydroxyoctanoyl-CoA:NAD+ oxidoreductase (MNXR2902_i), EC 1.1.1.211, 1.1.1.35
   H(+) + NADH(2-) + 3-oxooctanoyl-CoA <-> (S)-3-hydroxyoctanoyl-CoA + NAD(+)  (intracellular)
   Genes: C770_GR4Chr0529

7. (S)-Hydroxyoctanoyl-CoA hydro-lyase (MNXR1867_i), EC 4.2.1.17, 4.2.1.74
   H2O + trans-oct-2-enoyl-CoA <-> (S)-3-hydroxyoctanoyl-CoA  (intracellular)
   Genes: C770_GR4Chr0375 or C770_GR4Chr0529 or C770_RS26610 [C770_GR4pD0172]

8. (S)-hydroxydecanoyl-CoA:NAD+ oxidoreductase (MNXR2903_i), EC 1.1.1.211, 1.1.1.35
   H(+) + NADH(2-) + 3-oxodecanoyl-CoA <-> (S)-3-hydroxydecanoyl-CoA + NAD(+)  (intracellular)
   Genes: C770_GR4Chr0529

9. (S)-Hydroxydecanoyl-CoA hydro-lyase (MNXR1868_i), EC 4.2.1.17, 4.2.1.74
   H2O + trans-dec-2-enoyl-CoA <-> (S)-3-hydroxydecanoyl-CoA  (intracellular)
   Genes: C770_GR4Chr0375 or C770_GR4Chr0529 or C770_RS26610 [C770_GR4pD0172]

10. (S)-3-hydroxydodecanoyl-CoA:NAD+ oxidoreductase (MNXR2904_i), EC 1.1.1.211, 1.1.1.35
   H(+) + NADH(2-) + 3-oxolauroyl-CoA <-> (S)-3-hydroxylauroyl-CoA + NAD(+)  (intracellular)
   Genes: C770_GR4Chr0529

11. (S)-3-Hydroxydodecanoyl-CoA hydro-lyase (MNXR1869_i), EC 4.2.1.17, 4.2.1.74
   H2O + trans-dodec-2-enoyl-CoA(4-) <-> (S)-3-hydroxylauroyl-CoA  (intracellular)
   Genes: C770_GR4Chr0375 or C770_GR4Chr0529 or C770_RS26610 [C770_GR4pD0172]

12. primary_alcohol:NAD+ oxidoreductase (MNXR5765_i), EC 1.1.1.1, 1.1.1.71
   H(+) + NADH(2-) + aldehyde <-> NAD(+) + a primary alcohol  (intracellular)
   Genes: C770_GR4Chr1411 or C770_RS22280 [C770_GR4pC0685] or C770_RS24385 [C770_GR4pC1168] or C770_RS32810 [C770_GR4pD1419]

13. (S)-3-Hydroxytetradecanoyl-CoA:NAD+ oxidoreductase (MNXR2905_i), EC 1.1.1.211, 1.1.1.35
   H(+) + NADH(2-) + 3-oxotetradecanoyl-CoA <-> (S)-3-hydroxytetradecanoyl-CoA + NAD(+)  (intracellular)
   Genes: C770_GR4Chr0529

14. (S)-3-Hydroxytetradecanoyl-CoA hydro-lyase (MNXR1870_i), EC 4.2.1.17, 4.2.1.74
   H2O + trans-tetradec-2-enoyl-CoA <-> (S)-3-hydroxytetradecanoyl-CoA  (intracellular)
   Genes: C770_GR4Chr0375 or C770_GR4Chr0529 or C770_RS26610 [C770_GR4pD0172]

15. (S)-3-Hydroxyhexadecanoyl-CoA:NAD+ oxidoreductase (MNXR2906_i), EC 1.1.1.211, 1.1.1.35
   H(+) + NADH(2-) + 3-oxopalmitoyl-CoA(4-) <-> NAD(+) + (S)-3-hydroxypalmitoyl-CoA  (intracellular)
   Genes: C770_GR4Chr0529

16. (S)-3-Hydroxyhexadecanoyl-CoA hydro-lyase (MNXR1871_i), EC 4.2.1.17, 4.2.1.74
   H2O + (E)-hexadec-2-enoyl-CoA <-> (S)-3-hydroxypalmitoyl-CoA  (intracellular)
   Genes: C770_GR4Chr0375 or C770_GR4Chr0529 or C770_RS26610 [C770_GR4pD0172]

17. cis,cis-3,6-Dodecadienoyl-CoA delta3-cis-delta2-trans-isomerase (MNXR41664_i), EC 5.3.3.8
   trans,cis-Lauro-2,6-dienoyl-CoA <-> cis,cis-3,6-Dodecadienoyl-CoA  (intracellular)
   Genes: C770_GR4Chr0529

18. butanoyl-CoA:acetyl-CoA C-butanoyltransferase (MNXR343_i), EC 2.3.1.155, 2.3.1.16, 2.3.1.9
   CoA + 3-oxohexanoyl-CoA <-> acetyl-CoA(4-) + butanoyl-CoA  (intracellular)
   Genes: C770_GR4Chr0530 or C770_GR4Chr0885 or C770_GR4Chr1732 or C770_GR4Chr3357 or C770_RS21795 [C770_GR4pC0585]

19. Acetyl-CoA:acetyl-CoA C-acetyltransferase (MNXR341_i), EC 2.3.1.16, 2.3.1.9
   CoA + acetoacetyl-CoA(4-) <-> 2 acetyl-CoA(4-)  (intracellular)
   Genes: C770_GR4Chr0530 or C770_GR4Chr0885 or C770_GR4Chr1732 or C770_GR4Chr3357 or C770_RS21795 [C770_GR4pC0585]

20. Glutaryl-CoA:(acceptor) 2,3-oxidoreductase (decarboxylating) (MNXR55598_i), EC 1.3.8.6, 1.3.99.7
   H(+) + CO(2) + crotonoyl-CoA(4-) + FADH2 <-> 2 H(+) + glutaryl-CoA(5-) + FAD  (intracellular)
   Genes: C770_RS29370 [C770_GR4pD0730]

21. Palmitate:CoA ligase (AMP-forming) (MNXR2003_i), EC 6.2.1.12, 6.2.1.3
   diphosphate(3-) + AMP + palmitoyl-CoA <-> palmitate + CoA + ATP  (intracellular)
   Genes: C770_GR4Chr0494

Genes: C770_GR4Chr0529, C770_GR4Chr2757, C770_GR4Chr0375, C770_RS26610, C770_GR4Chr0530, C770_GR4Chr0885, C770_GR4Chr1732, C770_GR4Chr3357, C770_RS21795, C770_GR4Chr1411, C770_RS22280, C770_RS24385, C770_RS32810, C770_RS29370, C770_GR4Chr0494